AGORA2 Escherichia coli KTE192: Biotin metabolism
Organism: Escherichia coli KTE192
19 reactions and 12 genes.

reaction | equation | compartment | EC | gene rule | PMID
AOXSr: 8-amino-7-oxononanoate synthase | L-alanine + H+ + Pimeloyl-CoA <-> 8-Amino-7-oxononanoate + CO2 + CoA | cytosol | 2.3.1.47 | - | -
AMAOTr: adenosylmethionine-8-amino-7-oxononanoate transaminase | 8-Amino-7-oxononanoate + S-Adenosyl-L-methionine <-> S-Adenosyl-4-methylthio-2-oxobutanoate + 7,8-Diaminononanoate | cytosol | 2.6.1.62 | 1181738.3.1289.peg | -
DBTS: dethiobiotin synthase | ATP + CO2 + 7,8-Diaminononanoate -> ADP + Dethiobiotin + 3 H+ + phosphate | cytosol | 6.3.3.3 | 1181738.3.1293.peg or 1181738.3.2037.peg | -
BTS4: Biotin synthase | S-Adenosyl-L-methionine + Dethiobiotin + Sulfur -> Biotin + 5-Deoxyadenosine + H+ + L-methionine | cytosol | 2.8.1.6 | 1181738.3.1290.peg | -
BAAH: Biotin-amide amidohydrolase | Biotin amide + H2O <-> Biotin + Ammonium | cytosol | - | WP_001314333.1 or A13U_RS00075 | -
BSORx: Biotin sulfoxide reductase | d-biotin d-sulfoxide + H+ + NADH -> Biotin + H2O + NAD+ | cytosol | 1.-.-.- | A13U_RS02300 | -
BSORy: Biotin sulfoxide reductase | d-biotin d-sulfoxide + H+ + NADPH -> Biotin + H2O + NADP+ | cytosol | 1.-.-.- | A13U_RS02300 | -
BTNCLi: biotin-carboxyl-carrier-protein:carbon-dioxide ligase (ADP-forming) | Holocarboxylase (biotin covalent bound to Lys residue of apoC) + ATP + Bicarbonate -> ADP + Carboxybiotin-carboxyl-carrier protein + H+ + phosphate | cytosol | - | (A13U_RS21805 and A13U_RS03865 and unknown gene and A13U_RS03870) or WP_000815579.1 | -
BTND1: Biotinidase (Biotin) | Biocytin + H2O -> Biotin + L-lysine | cytosol | 3.5.1.12 | A13U_RS00075 or WP_001314333.1 | -
MALCOAMT: Malonyl-CoA methyltransferase BioC | S-Adenosyl-L-methionine + Malonyl-CoA -> S-Adenosyl-L-homocysteine + Malonyl-CoA methyl ester | cytosol | 2.1.1.197 | - | -
MALCOACD: Malonyl-CoA condensation catalyzed by FabH | H+ + Malonyl-[acyl-carrier protein] + Malonyl-CoA methyl ester -> 3-ketoglutaryl-ACP methyl ester + CO2 + CoA | cytosol | - | - | -
3OAACPR1: 3-ketoacyl-ACP-reductase (FabG) | 3-ketoglutaryl-ACP methyl ester + H+ + NADPH -> 3-hydroxyglutaryl-ACP methyl ester + NADP+ | cytosol | - | - | -
3HACPR1: 3-hydroxyacyl-ACP-dehydratase (FabZ) | 3-hydroxyglutaryl-ACP methyl ester -> Enoylglutaryl-ACP methyl ester + H2O | cytosol | - | - | -
EACPR1: Enoyl-ACP-reductase (FabI) | Enoylglutaryl-ACP methyl ester + H+ + NADPH -> Glutaryl-ACP methyl ester + NADP+ | cytosol | - | - | -
GACPCD: Glutaryl-ACP condensation catalyzed by FabB or FabF | Glutaryl-ACP methyl ester + H+ + Malonyl-[acyl-carrier protein] -> 3-ketopimeloyl-ACP methyl ester + acyl carrier protein + CO2 | cytosol | - | - | -
3OAACPR2: 3-ketoacyl-ACP-reductase (FabG) | 3-ketopimeloyl-ACP methyl ester + H+ + NADPH -> 3-hydroxypimeloyl-ACP methyl ester + NADP+ | cytosol | - | - | -
3HACPR2: 3-hydroxyacyl-ACP-dehydratase (FabZ) | 3-hydroxypimeloyl-ACP methyl ester -> Enoylpimeloyl-ACP methyl ester + H2O | cytosol | - | - | -
EACPR2: Enoyl-ACP-reductase (FabI) | Enoylpimeloyl-ACP methyl ester + H+ + NADPH -> NADP+ + Pimeloyl-ACP methyl ester | cytosol | - | - | -
PMACPME: Cleavage of ester from pimeloyl-ACP methyl ester (BioH) | H2O + Pimeloyl-ACP methyl ester -> H+ + methanol + Pimeloyl-ACP | cytosol | 3.1.1.85 | 1181738.3.3947_4.peg | -